One subsystem of KBase model GCF_000021565.1, a genome-scale metabolic model of Persephonella marina EX-H1: 3 reactions and 3 genes.
The model file names no subsystems; reactions are grouped by the subsystem or pathway that their identifiers have in BiGG, VMH, KEGG or MetaCyc, so a group may be only a fragment of its pathway.

1. 1D-myo-Inositol 1-phosphate phosphohydrolase, EC 3.1.3.25
   H2O + Inositol 1-phosphate → Phosphate + L-Inositol  (cytosol)
   Genes: PERMA_RS01120

2. myo-Inositol-1-phosphate synthase
   Inositol 1-phosphate ⇌ D-glucose-6-phosphate  (cytosol)
   Genes: PERMA_RS01655 and PERMA_RS09540

3. 1D-myo-Inositol 4-phosphate phosphohydrolase, EC 3.1.3.25
   H2O + Inositol 4-phosphate → Phosphate + L-Inositol  (cytosol)
   Genes: PERMA_RS01120

Genes: PERMA_RS01120, PERMA_RS01655, PERMA_RS09540

Subsystem: Inositol phosphate metabolism